Galactose metabolism in Saccharomyces cerevisiae S288C
Subsystem of Model Exported from COBRA Toolbox (hongzhonglu/yeast_GEM_multi_omics_analysis), a genome-scale metabolic model of Saccharomyces cerevisiae S288C. It holds 5 reactions and 2 genes.

1. UTP-glucose-1-phosphate uridylyltransferase
   D-glucose 1-phosphate + H+ + UTP <-> diphosphate + UDP-D-glucose  (cytoplasm)
   Genes: YHL012W or UGP1 [YKL035W]
   Note: MetaNetX ID curated (PR #220)

2. ATP:D-tagatose 6-phosphotransferase
   ATP + D-tagatose -> ADP + H+ + D-tagatofuranose 6-phosphate  (cytoplasm)

3. D-tagatose 6-phosphate 4-epimerase
   D-tagatofuranose 6-phosphate <-> D-fructose 6-phosphate  (cytoplasm)
   Note: added after the Biolog update (PR #149); D-tagatose_C Source

4. a-galactosidase (stachyose)
   H2O + stachyose -> D-galactose + raffinose  (cytoplasm)
   Note: metabolites observed in metabolomics data (PR #156)

5. stachyose synthase
   sucrose + stachyose -> 2 raffinose  (cytoplasm)
   Note: metabolites observed in metabolomics data (PR #156)

Genes: YHL012W, UGP1